AGORA2 Cutibacterium acnes PRP 38: Beta-alanine metabolism
Organism: Cutibacterium acnes PRP 38
6 reactions and 8 genes.

- 4-Aminobutanal + H2O + NAD+ => 4-Aminobutanoate + 2 H+ + NADH in the cytosol. Aminobutyraldehyde Dehydrogenase (EC 1.2.1.-, 1.2.1.19, 1.2.1.3), encoded by WP_002516030.1 or (WP_002523027.1 or TICEST70_RS06100).
- 4-Aminobutanal + H2O + NADP+ <=> 4-Aminobutanoate + 2 H+ + NADPH in the cytosol. 4-Aminobutyraldehyde:nad[c]+ oxidoreductase (EC 1.2.1.3), encoded by WP_002516030.1.
- beta-Alanyl-CoA <=> H+ + Ammonium + acryloyl-CoA(4-) in the cytosol. beta-Alanyl-CoA cmmonia-lyase, encoded by TICEST70_RS01550 or WP_032505708.1.
- beta-Aminopropion aldehyde + H2O + NAD+ => beta-alanine + 2 H+ + NADH in the cytosol. Beta-Aminopropion Aldehyde:NAD+ Oxidoreductase, encoded by WP_002516030.1.
- beta-Alanopine + H2O + NAD+ <=> beta-alanine + H+ + NADH + Pyruvate in the cytosol. N-(D-1-carboxyethyl)-beta-alanine:NAD+ oxidoreductase(beta-alanine-forming), encoded by TICEST70_RS10645.
- H2O + N-Acetyl-beta-alanine <=> Acetate + beta-alanine in the cytosol. N-Acetyl-beta-alanine amidohydrolase, encoded by TICEST70_RS05365 or WP_002516723.1.